A KEGG organism pathway
Organism: Chlamydia psittaci M56 (Prokaryotes > Bacteria > Chlamydiota > Chlamydia)
Genes are placed on KEGG's reference pathway by orthology. The organism may not use every step.

Genes:
  rpoB (B602_0742): DNA-directed RNA polymerase, beta subunit [K03043; EC 2.7.7.6]
  rpoC (B602_0741): DNA-directed RNA polymerase, beta' subunit [K03046; EC 2.7.7.6]
  rpoA (B602_0127): DNA-directed RNA polymerase, alpha subunit [K03040; EC 2.7.7.6]

This pathway is RNA polymerase - Chlamydia psittaci M56.
KEGG pathway cpsm03020
Class: Genetic Information Processing > Transcription
